# Carbon fixation in photosynthetic organisms - Paenibacillus sp. lzh-N1
KEGG pathway plzh00710
Organism: Paenibacillus sp. lzh-N1 (Prokaryotes > Bacteria > Bacilli > Paenibacillus)
Genes are placed on KEGG's reference pathway by orthology. The organism may not use every step.
Only part of this genome's gene assignments is listed here.
Class: Metabolism > Energy metabolism

Reactions
  3-Phospho-D-glycerate => 3-Phospho-D-glyceroyl phosphate. ATP + 3-Phospho-D-glycerate <=> ADP + 3-Phospho-D-glyceroyl phosphate (R01512, EC 2.7.2.3). Catalysed by phosphoglycerate kinase: pgk (C0638_06770).
  3-Phospho-D-glyceroyl phosphate => D-Glyceraldehyde 3-phosphate. D-Glyceraldehyde 3-phosphate + Orthophosphate + NAD+ <=> 3-Phospho-D-glyceroyl phosphate + NADH + H+ (R01061, EC 1.2.1.12). Catalysed by glyceraldehyde 3-phosphate dehydrogenase (phosphorylating): gap (C0638_06775).
  D-Glyceraldehyde 3-phosphate + Glycerone phosphate => D-Fructose 1,6-bisphosphate. D-Fructose 1,6-bisphosphate <=> Glycerone phosphate + D-Glyceraldehyde 3-phosphate (R01068, EC 4.1.2.13). Catalysed by fructose-bisphosphate aldolase, class II: fba (C0638_07035).
  D-Fructose 1,6-bisphosphate => D-Fructose 6-phosphate. D-Fructose 1,6-bisphosphate + H2O <=> D-Fructose 6-phosphate + Orthophosphate (R00762, EC 3.1.3.11). Catalysed by fructose-1,6-bisphosphatase II: glpX (C0638_21710).
  D-Erythrose 4-phosphate + Glycerone phosphate => Sedoheptulose 1,7-bisphosphate. Sedoheptulose 1,7-bisphosphate <=> Glycerone phosphate + D-Erythrose 4-phosphate (R01829, EC 4.1.2.13). Catalysed by fructose-bisphosphate aldolase, class II: fba.
  D-Erythrose 4-phosphate + D-Fructose 6-phosphate => Sedoheptulose 7-phosphate + D-Glyceraldehyde 3-phosphate. Sedoheptulose 7-phosphate + D-Glyceraldehyde 3-phosphate <=> D-Erythrose 4-phosphate + D-Fructose 6-phosphate (R08575, EC 2.2.1.2). Catalysed by transaldolase: fsa (C0638_23710).
  Oxaloacetate => (S)-Malate. (S)-Malate + NAD+ <=> Oxaloacetate + NADH + H+ (R00342, EC 1.1.1.37). Catalysed by malate dehydrogenase: mdh (C0638_24800).
